One subsystem of E. coli iJR904 (bioasp/meneco-pp), a genome-scale metabolic model of an organism or community that the file does not name: 16 reactions.
The model file names no subsystems; reactions are grouped by the subsystem or pathway that their identifiers have in BiGG, VMH, KEGG or MetaCyc, so a group may be only a fragment of its pathway.

reaction | equation | compartment | EC | gene rule | PMID
Adenylosuccinate synthase | asp-L + GTP C10H12N5O14P3 + IMP C10H11N4O8P → 2 H+ + Phosphate + N6-(1,2-Dicarboxyethyl)-AMP + GDP C10H12N5O11P2 | cytosol | 6.3.4.4 | - | -
CTP synthase (glutamine) | ATP C10H12N5O13P3 + gln-L + H2O + UTP C9H11N2O15P3 → ADP C10H12N5O10P2 + 2 H+ + glu-L + CTP C9H12N3O14P3 + Phosphate | cytosol | 6.3.4.2 | - | -
Dihydroorotase | (S)-Dihydroorotate + H2O ⇌ H+ + N-Carbamoyl-L-aspartate | cytosol | 3.5.2.3 | - | -
IMP cyclohydrolase | H2O + IMP C10H11N4O8P ⇌ 5-Formamido-1-(5-phospho-D-ribosyl)imidazole-4-carboxamide | cytosol | 2.1.2.3, 3.5.4.10 | - | -
Phosphoribosylaminoimidazolecarboxamide formyltransferase | 10-Formyltetrahydrofolate + 5-Amino-1-(5-Phospho-D-ribosyl)imidazole-4-carboxamide ⇌ 5,6,7,8-Tetrahydrofolate + 5-Formamido-1-(5-phospho-D-ribosyl)imidazole-4-carboxamide | cytosol | 2.1.2.3 | - | -
Phosphoribosylglycinamide formyltransferase | 10-Formyltetrahydrofolate + N1-(5-Phospho-D-ribosyl)glycinamide ⇌ N2-Formyl-N1-(5-phospho-D-ribosyl)glycinamide + H+ + 5,6,7,8-Tetrahydrofolate | cytosol | 2.1.2.2 | - | -
Phosphoribosylformylglycinamidine synthase | ATP C10H12N5O13P3 + N2-Formyl-N1-(5-phospho-D-ribosyl)glycinamide + gln-L + H2O → ADP C10H12N5O10P2 + H+ + glu-L + Phosphate + 2-(Formamido)-N1-(5-phospho-D-ribosyl)acetamidine | cytosol | 6.3.5.3 | - | -
Phosphoribosylaminoimidazole synthase | ATP C10H12N5O13P3 + 2-(Formamido)-N1-(5-phospho-D-ribosyl)acetamidine → ADP C10H12N5O10P2 + 2 H+ + Phosphate + 5-amino-1-(5-phospho-D-ribosyl)imidazole | cytosol | 6.3.3.1 | - | -
Phosphoribosylaminoimidazole carboxylase | 5-amino-1-(5-phospho-D-ribosyl)imidazole + ATP C10H12N5O13P3 + Bicarbonate → ADP C10H12N5O10P2 + H+ + Phosphate + 5-phosphoribosyl-5-carboxyaminoimidazole | cytosol | 6.3.4.18 | - | -
IMP dehydrogenase | H2O + IMP C10H11N4O8P + NAD+ → H+ + Xanthosine 5'-phosphate + NADH | cytosol | 1.1.1.205 | - | -
GMP synthase | ATP C10H12N5O13P3 + gln-L + H2O + Xanthosine 5'-phosphate → 2 H+ + GMP C10H12N5O8P + glu-L + Diphosphate + AMP C10H12N5O7P | cytosol | 6.3.5.2 | - | -
Orotate phosphoribosyltransferase | Orotidine 5'-phosphate + Diphosphate ⇌ Orotate C5H3N2O4 + 5-Phospho-alpha-D-ribose 1-diphosphate | cytosol | 2.4.2.10 | - | -
Phosphoribosylglycinamide synthase | ATP C10H12N5O13P3 + Glycine + 5-Phospho-beta-D-ribosylamine ⇌ ADP C10H12N5O10P2 + H+ + N1-(5-Phospho-D-ribosyl)glycinamide + Phosphate | cytosol | 6.3.4.13 | - | -
GAR transformylase-T | ATP C10H12N5O13P3 + Formate + N1-(5-Phospho-D-ribosyl)glycinamide → N2-Formyl-N1-(5-phospho-D-ribosyl)glycinamide + ADP C10H12N5O10P2 + H+ + Phosphate | cytosol | 2.1.2, 2.1.2.- | - | -
Phosphoribosylaminoimidazolesuccinocarboxamide synthase | 5-amino-1-(5-phospho-D-ribosyl)imidazole-4-carboxylate + asp-L + ATP C10H12N5O13P3 → ADP C10H12N5O10P2 + H+ + Phosphate + (S)-2-[5-Amino-1-(5-phospho-D-ribosyl)imidazole-4-carboxamido]succinate | cytosol | 6.3.2.6 | - | -
Adenylosuccinate lyase | (S)-2-[5-Amino-1-(5-phospho-D-ribosyl)imidazole-4-carboxamido]succinate ⇌ 5-Amino-1-(5-Phospho-D-ribosyl)imidazole-4-carboxamide + Fumarate | cytosol | 4.3.2.2 | - | -

Subsystem: Purine and Pyrimidine Biosynthesis